Reactions with no subsystem in an organism or community that the file does not name (part 2 of 5)
Subsystem of PR_BF_Cellulose (itsamit/BovineGut), a genome-scale metabolic model of an organism or community that the file does not name. It holds 778 reactions and 459 genes.

200. 10-methyl-dodecanoyl-ACP:malonyl-[acyl-carrier-protein] C-acyltransferase (decarboxylating), EC 2.3.1.0
   10-methyl-dodecanoyl-ACP + Malonyl-acyl-carrierprotein- → 12-methyl-3-oxo-tetra-decanoyl-ACP + CO2 + ACP  (c0bf)
   Genes: (fig|6666666.1032887.peg.3206) and (fig|6666666.1032887.peg.3210)

201. 12-methyl-3-oxo-tetra-decanoyl-ACP:NADP+ oxidoreductase, EC 1.1.1.0
   H+ + 12-methyl-3-oxo-tetra-decanoyl-ACP + NADPH → 12-methyl-3-hydroxy-tetra-decanoyl-ACP + NADP  (c0bf)
   Genes: unknown gene

202. 12-methyl-3-hydroxy-tetra-decanoyl-ACP hydro-lyase, EC 4.2.1.0
   12-methyl-3-hydroxy-tetra-decanoyl-ACP → H2O + 12-methyl-trans-tetra-dec-2-enoyl-ACP  (c0bf)
   Genes: unknown gene

203. 12-methyl-trans-tetra-dec-2-enoyl-ACP:NAD+ oxidoreductase (A-specific), EC 1.3.1.0
   12-methyl-trans-tetra-dec-2-enoyl-ACP + H+ + NADH → NAD + 12-methyl-tetra-decanoyl-ACP  (c0bf)
   Genes: unknown gene

204. 12-methyl-tetra-decanoyl-ACP:malonyl-[acyl-carrier-protein] C-acyltransferase (decarboxylating), EC 2.3.1.0
   Malonyl-acyl-carrierprotein- + 12-methyl-tetra-decanoyl-ACP → 14-methyl-3-oxo-hexa-decanoyl-ACP + CO2 + ACP  (c0bf)
   Genes: (fig|6666666.1032887.peg.3210) and (fig|6666666.1032887.peg.3206)

205. 14-methyl-3-oxo-hexa-decanoyl-ACP:NADP+ oxidoreductase, EC 1.1.1.0
   14-methyl-3-oxo-hexa-decanoyl-ACP + H+ + NADPH → 14-methyl-3-hydroxy-hexa-decanoyl-ACP + NADP  (c0bf)
   Genes: unknown gene

206. 14-methyl-3-hydroxy-hexa-decanoyl-ACP hydro-lyase, EC 4.2.1.0
   14-methyl-3-hydroxy-hexa-decanoyl-ACP → 14-methyl-trans-hexa-dec-2-enoyl-ACP + H2O  (c0bf)
   Genes: unknown gene

207. 14-methyl-trans-hexa-dec-2-enoyl-ACP:NADP+ oxidoreductase (A-specific), EC 1.3.1.0
   14-methyl-trans-hexa-dec-2-enoyl-ACP + H+ + NADPH → NADP + 14-methyl-hexa-decanoyl-ACP  (c0bf)
   Genes: unknown gene

208. isohexadecanoyl-lipoteichoic acid synthesis (n=24), linked, unsubstituted, EC 2.7.8.12
   24 CDPglycerol + Diglucosyl-1,2 diisohexadecanoylglycerol ⇌ Isohexadecanoyllipoteichoic acid (n=24), linked, unsubstituted + 24 CMP + 24 H+  (c0bf)
   Genes: fig|6666666.1032887.peg.3563

209. DNA replication
   → DNA replication  (c0bf)
   Genes: (fig|6666666.1032887.peg.2493) and unknown gene and (fig|6666666.1032887.peg.2967) and unknown gene and (fig|6666666.1032887.peg.3307) and (fig|6666666.1032887.peg.3370) and unknown genes and (fig|6666666.1032887.peg.3308) and unknown gene and (fig|6666666.1032887.peg.3830) and (fig|6666666.1032887.peg.832 or fig|6666666.1032887.peg.3003) and (fig|6666666.1032887.peg.1757) and (fig|6666666.1032887.peg.545) and (fig|6666666.1032887.peg.3311) and (fig|6666666.1032887.peg.2336) and (fig|6666666.1032887.peg.2335) and unknown gene and (fig|6666666.1032887.peg.1446) and (fig|6666666.1032887.peg.3910 or fig|6666666.1032887.peg.2126) and (fig|6666666.1032887.peg.1586 or fig|6666666.1032887.peg.1269 or fig|6666666.1032887.peg.2870) and unknown gene and (fig|6666666.1032887.peg.3312)

210. ATP:guanidinoethyyl-methyl-phosphate phosphotransferase, EC 2.7.3.7
   Guanidinoethyl methyl phosphate + ATP ⇌ N'-Phosphoguanidinoethyl methyl phosphate + ADP + H+  (c0bf)
   Genes: fig|6666666.1032887.peg.960

211. ATP:D-ribose-5-phosphate 1-phosphotransferase, EC 2.7.1.18
   ribose-5-phosphate + ATP + H+ ⇌ Ribose 1,5-bisphosphate + ADP  (c0bf)
   Genes: fig|6666666.1032887.peg.2035

212. Lysophospholipase L1 (2-acylglycerophosphoethanolamine, n-C16:1) (periplasm), EC 3.1.1.5
   1-Acyl-sn-glycero-3-phosphoethanolamine hexadec-9-enoyl + H2O ⇌ Glycerophosphoethanolamine + hexadecenoate + H+  (c0bf)
   Genes: fig|6666666.1032887.peg.2854

213. Lysophospholipase L2 (2-acylglycerophosphoethanolamine, n-C12:0), EC 3.1.1.5
   2-Acyl-sn-glycero-3-phosphoethanolamine dodecanoyl + H2O ⇌ H+ + Glycerophosphoethanolamine + ddca  (c0bf)
   Genes: fig|6666666.1032887.peg.2854

214. Lysophospholipase L1 (2-acylglycerophosphoethanolamine, n-C18:1) (periplasm), EC 3.1.1.5
   L-2-Lysophosphatidylethanolamine + H2O ⇌ H+ + Glycerophosphoethanolamine + octadecenoate  (c0bf)
   Genes: fig|6666666.1032887.peg.2854

215. Lysophospholipase L2 (2-acylglycerophosphoethanolamine, n-C16:0), EC 3.1.1.5
   2-Acyl-sn-glycero-3-phosphoethanolamine (n-C16:0) + H2O ⇌ Palmitate + H+ + Glycerophosphoethanolamine  (c0bf)
   Genes: fig|6666666.1032887.peg.2854

216. Lysophospholipase L1 (2-acylglycerophosphotidate, n-C16:0) (periplasm), EC 3.1.1.5
   1-hexadecanoyl-sn-glycerol 3-phosphate + H2O ⇌ 2 H+ + Glycerol-3-phosphate + Palmitate  (c0bf)
   Genes: fig|6666666.1032887.peg.2854

217. isopentadecanoyl-CDPdiacylglycerol:sn-glycerol-3-phosphate 3-phosphatidyltransferase, EC 2.7.8.5
   Glycerol-3-phosphate + CDP-1,2-diisopentadecanoylglycerol ⇌ Diisopentadecanoylphosphatidylglycerophosphate + CMP  (c0bf)
   Genes: fig|6666666.1032887.peg.1294

218. Lysophospholipase L2 (2-acylglycerophosphotidate, n-C12:0), EC 3.1.1.5
   2-dodecanoyl-sn-glycerol 3-phosphate + H2O ⇌ ddca + 2 H+ + Glycerol-3-phosphate  (c0bf)
   Genes: fig|6666666.1032887.peg.2854

219. Lysophospholipase L1 (2-acylglycerophosphotidate, n-C12:0) (periplasm), EC 3.1.1.5
   1-dodecanoyl-sn-glycerol 3-phosphate + H2O ⇌ H+ + Glycerol-3-phosphate + ddca  (c0bf)
   Genes: fig|6666666.1032887.peg.2854

220. Lysophospholipase L2 (2-acylglycerophosphotidate, n-C18:1), EC 3.1.1.5
   2-octadec-11-enoyl-sn-glycerol 3-phosphate + H2O ⇌ octadecenoate + 2 H+ + Glycerol-3-phosphate  (c0bf)
   Genes: fig|6666666.1032887.peg.2854

221. Lysophospholipase L1 (2-acylglycerophosphotidate, n-C18:1) (periplasm), EC 3.1.1.5
   1-octadec-11-enoyl-sn-glycerol 3-phosphate + H2O ⇌ 2 H+ + Glycerol-3-phosphate + octadecenoate  (c0bf)
   Genes: fig|6666666.1032887.peg.2854

222. anteisopentadecanoyl-CDPdiacylglycerol:sn-glycerol-3-phosphate 3-phosphatidyltransferase, EC 2.7.8.5
   Glycerol-3-phosphate + CDP-1,2-dianteisopentadecanoylglycerol ⇌ Dianteisopentadecanoylphosphatidylglycerophosphate + CMP  (c0bf)
   Genes: fig|6666666.1032887.peg.1294

223. Phosphatidylglycerol synthase (n-C16:0), EC 2.7.8.5
   CDP-1,2-dihexadecanoylglycerol + Glycerol-3-phosphate ⇌ Phosphatidylglycerophosphate dihexadecanoyl + CMP  (c0bf)
   Genes: fig|6666666.1032887.peg.1294

224. Phosphatidylglycerol synthase (n-C18:1), EC 2.7.8.5
   CDP-1,2-dioctadec-11-enoylglycerol + Glycerol-3-phosphate ⇌ Phosphatidylglycerophosphate dioctadec-11-enoyl + CMP  (c0bf)
   Genes: fig|6666666.1032887.peg.1294

225. Lysophospholipase L2 (2-acylglycerophosphotidate, n-C18:0), EC 3.1.1.5
   2-octadecanoyl-sn-glycerol 3-phosphate + H2O ⇌ ocdca + 2 H+ + Glycerol-3-phosphate  (c0bf)
   Genes: fig|6666666.1032887.peg.2854

226. sn-glycerol 3-phosphate:ubiquinone oxidoreductase, EC 1.1.5.3
   Q + Glycerol-3-phosphate ⇌ QH2 + Glycerone-phosphate  (c0bf)
   Genes: fig|6666666.1032887.peg.335

227. sn-glycerol 3-phosphate:quinone oxidoreductase, EC 1.1.5.3
   Chinone + Glycerol-3-phosphate ⇌ Quinol + Glycerone-phosphate  (c0bf)
   Genes: fig|6666666.1032887.peg.335

228. Lysophospholipase L1 (2-acylglycerophosphotidate, n-C18:0) (periplasm), EC 3.1.1.5
   1-octadecanoyl-sn-glycerol 3-phosphate + H2O ⇌ H+ + Glycerol-3-phosphate + ocdca  (c0bf)
   Genes: fig|6666666.1032887.peg.2854

229. isohexadecanoyl-CDPdiacylglycerol:sn-glycerol-3-phosphate 3-phosphatidyltransferase, EC 2.7.8.5
   Glycerol-3-phosphate + CDP-1,2-diisohexadecanoylglycerol ⇌ Diisohexadecanoylphosphatidylglycerophosphate + CMP  (c0bf)
   Genes: fig|6666666.1032887.peg.1294

230. Lysophospholipase L2 (2-acylglycerophosphotidate, n-C16:1), EC 3.1.1.5
   2-hexadec-9-enoyl-sn-glycerol 3-phosphate + H2O ⇌ 2 H+ + Glycerol-3-phosphate + hexadecenoate  (c0bf)
   Genes: fig|6666666.1032887.peg.2854

231. Lysophospholipase L2 (2-acylglycerophosphotidate, n-C16:0), EC 3.1.1.5
   2-hexadecanoyl-sn-glycerol 3-phosphate + H2O ⇌ 2 H+ + Glycerol-3-phosphate + Palmitate  (c0bf)
   Genes: fig|6666666.1032887.peg.2854

232. Phosphatidylglycerol synthase (n-C14:1), EC 2.7.8.5
   Glycerol-3-phosphate + CDP-1,2-ditetradec-7-enoylglycerol ⇌ Phosphatidylglycerophosphate ditetradec-7-enoyl + CMP  (c0bf)
   Genes: fig|6666666.1032887.peg.1294

233. Lysophospholipase L2 (2-acylglycerophosphotidate, n-C14:0), EC 3.1.1.5
   2-tetradecanoyl-sn-glycerol 3-phosphate + H2O ⇌ 2 H+ + Glycerol-3-phosphate + Myristic acid  (c0bf)
   Genes: fig|6666666.1032887.peg.2854

234. Phosphatidylglycerol synthase (n-C14:0), EC 2.7.8.5
   Glycerol-3-phosphate + CDP-1,2-ditetradecanoylglycerol ⇌ Phosphatidylglycerophosphate ditetradecanoyl + CMP  (c0bf)
   Genes: fig|6666666.1032887.peg.1294

235. Lysophospholipase L1 (2-acylglycerophosphotidate, n-C16:1) (periplasm), EC 3.1.1.5
   1-hexadec-9-enoyl-sn-glycerol 3-phosphate + H2O ⇌ 2 H+ + Glycerol-3-phosphate + hexadecenoate  (c0bf)
   Genes: fig|6666666.1032887.peg.2854

236. isotetradecanoyl-CDPdiacylglycerol:sn-glycerol-3-phosphate 3-phosphatidyltransferase, EC 2.7.8.5
   Glycerol-3-phosphate + CDP-1,2-diisotetradecanoylglycerol ⇌ Diisotetradecanoylphosphatidylglycerophosphate + CMP  (c0bf)
   Genes: fig|6666666.1032887.peg.1294

237. Lysophospholipase L1 (2-acylglycerophosphotidate, n-C14:0) (periplasm), EC 3.1.1.5
   1-tetradecanoyl-sn-glycerol 3-phosphate + H2O ⇌ H+ + Glycerol-3-phosphate + Myristic acid  (c0bf)
   Genes: fig|6666666.1032887.peg.2854

238. Phosphatidylglycerol synthase (n-C12:0), EC 2.7.8.5
   Glycerol-3-phosphate + CDP-1,2-didodecanoylglycerol ⇌ Phosphatidylglycerophosphate didodecanoyl + CMP  (c0bf)
   Genes: fig|6666666.1032887.peg.1294

239. Phosphatidylglycerol synthase (n-C16:1), EC 2.7.8.5
   Glycerol-3-phosphate + CDP-1,2-dihexadec-9-enoylglycerol ⇌ Phosphatidylglycerophosphate dihexadec-9-enoyl + CMP  (c0bf)
   Genes: fig|6666666.1032887.peg.1294

240. Lysophospholipase L2 (2-acylglycerophosphoethanolamine, n-C14:0), EC 3.1.1.5
   2-Acyl-sn-glycero-3-phosphoethanolamine tetradecanoyl + H2O ⇌ Myristic acid + H+ + Glycerophosphoethanolamine  (c0bf)
   Genes: fig|6666666.1032887.peg.2854

241. Lysophospholipase L2 (2-acylglycerophosphoethanolamine, n-C18:1), EC 3.1.1.5
   2-Acyl-sn-glycero-3-phosphoethanolamine octadec-11-enoyl + H2O ⇌ H+ + Glycerophosphoethanolamine + octadecenoate  (c0bf)
   Genes: fig|6666666.1032887.peg.2854

242. Lysophospholipase L2 (2-acylglycerophosphoethanolamine, n-C18:0), EC 3.1.1.5
   2-Acyl-sn-glycero-3-phosphoethanolamine (n-C18:0) + H2O ⇌ H+ + Glycerophosphoethanolamine + ocdca  (c0bf)
   Genes: fig|6666666.1032887.peg.2854

243. Lysophospholipase L1 (2-acylglycerophosphoethanolamine, n-C14:0) (periplasm), EC 3.1.1.5
   1-Acyl-sn-glycero-3-phosphoethanolamine tetradecanoyl + H2O ⇌ H+ + Glycerophosphoethanolamine + Myristic acid  (c0bf)
   Genes: fig|6666666.1032887.peg.2854

244. Lysophospholipase L1 (2-acylglycerophosphoethanolamine, n-C12:0) (periplasm), EC 3.1.1.5
   1-Acyl-sn-glycero-3-phosphoethanolamine dodecanoyl + H2O ⇌ H+ + Glycerophosphoethanolamine + ddca  (c0bf)
   Genes: fig|6666666.1032887.peg.2854

245. Lysophospholipase L1 (2-acylglycerophosphoethanolamine, n-C16:0) (periplasm), EC 3.1.1.5
   1-Acyl-sn-glycero-3-phosphoethanolamine hexadecanoyl + H2O ⇌ H+ + Palmitate + Glycerophosphoethanolamine  (c0bf)
   Genes: fig|6666666.1032887.peg.2854

246. Lysophospholipase L1 (2-acylglycerophosphoglycerol, n-C16:0) (periplasm), EC 3.1.1.5
   1-Acyl-sn-glycero-3-phosphoglycerol hexadecanoyl + H2O ⇌ H+ + Palmitate + Glycerophosphoglycerol  (c0bf)
   Genes: fig|6666666.1032887.peg.2854

247. Lysophospholipase L2 (2-acylglycerophosphoglycerol, n-C16:0), EC 3.1.1.5
   2-Acyl-sn-glycero-3-phosphoglycerol hexadecanoyl + H2O ⇌ H+ + Palmitate + Glycerophosphoglycerol  (c0bf)
   Genes: fig|6666666.1032887.peg.2854

248. Glycerophosphodiester phosphodiesterase (Glycerophosphoglycerol), EC 3.1.4.46
   Glycerophosphoglycerol + H2O → Glycerol + H+ + Glycerol-3-phosphate  (c0bf)
   Genes: fig|6666666.1032887.peg.2800 or fig|6666666.1032887.peg.970

249. Lysophospholipase L1 (2-acylglycerophosphoglycerol, n-C16:1) (periplasm), EC 3.1.1.5
   1-Acyl-sn-glycero-3-phosphoglycerol hexadec-9-enoyl + H2O ⇌ H+ + Glycerophosphoglycerol + hexadecenoate  (c0bf)
   Genes: fig|6666666.1032887.peg.2854

250. Lysophospholipase L2 (2-acylglycerophosphoglycerol, n-C12:0), EC 3.1.1.5
   2-Acyl-sn-glycero-3-phosphoglycerol dodecanoyl + H2O ⇌ H+ + ddca + Glycerophosphoglycerol  (c0bf)
   Genes: fig|6666666.1032887.peg.2854

251. Lysophospholipase L1 (2-acylglycerophosphoglycerol, n-C12:0) (periplasm), EC 3.1.1.5
   1-Acyl-sn-glycero-3-phosphoglycerol dodecanoyl + H2O ⇌ H+ + ddca + Glycerophosphoglycerol  (c0bf)
   Genes: fig|6666666.1032887.peg.2854

252. Lysophospholipase L1 (2-acylglycerophosphoglycerol, n-C18:0) (periplasm), EC 3.1.1.5
   1-Acyl-sn-glycero-3-phosphoglycerol octadecanoyl + H2O ⇌ H+ + ocdca + Glycerophosphoglycerol  (c0bf)
   Genes: fig|6666666.1032887.peg.2854

253. Lysophospholipase L2 (2-acylglycerophosphoglycerol, n-C18:0), EC 3.1.1.5
   2-Acyl-sn-glycero-3-phosphoglycerol octadecanoyl + H2O ⇌ H+ + ocdca + Glycerophosphoglycerol  (c0bf)
   Genes: fig|6666666.1032887.peg.2854

254. Lysophospholipase L1 (2-acylglycerophosphoglycerol, n-C14:1) (periplasm), EC 3.1.1.5
   1-Acyl-sn-glycero-3-phosphoglycerol tetradec-7-enoyl + H2O ⇌ H+ + Glycerophosphoglycerol + tetradecenoate  (c0bf)
   Genes: fig|6666666.1032887.peg.2854

255. Lysophospholipase L2 (2-acylglycerophosphoglycerol, n-C14:0), EC 3.1.1.5
   2-Acyl-sn-glycero-3-phosphoglycerol tetradecanoyl + H2O ⇌ H+ + Glycerophosphoglycerol + Myristic acid  (c0bf)
   Genes: fig|6666666.1032887.peg.2854

256. Lysophospholipase L2 (2-acylglycerophosphoglycerol, n-C18:1), EC 3.1.1.5
   2-Acyl-sn-glycero-3-phosphoglycerol octadec-11-enoyl + H2O ⇌ H+ + Glycerophosphoglycerol + octadecenoate  (c0bf)
   Genes: fig|6666666.1032887.peg.2854

257. Lysophospholipase L1 (2-acylglycerophosphoglycerol, n-C14:0) (periplasm), EC 3.1.1.5
   1-Acyl-sn-glycero-3-phosphoglycerol tetradecanoyl + H2O ⇌ H+ + Glycerophosphoglycerol + Myristic acid  (c0bf)
   Genes: fig|6666666.1032887.peg.2854

258. Lysophospholipase L1 (2-acylglycerophosphoglycerol, n-C18:1) (periplasm), EC 3.1.1.5
   1-Acyl-sn-glycero-3-phosphoglycerol octadec-11-enoyl + H2O ⇌ H+ + Glycerophosphoglycerol + octadecenoate  (c0bf)
   Genes: fig|6666666.1032887.peg.2854

259. Lysophospholipase L2 (2-acylglycerophosphoglycerol, n-C16:1), EC 3.1.1.5
   2-Acyl-sn-glycero-3-phosphoglycerol hexadec-9-enoyl + H2O ⇌ H+ + Glycerophosphoglycerol + hexadecenoate  (c0bf)
   Genes: fig|6666666.1032887.peg.2854

260. fatty-acid--CoA ligase (hexadecenoate), peroxisomal
   ATP + CoA + hexadecenoate → Hexadecenoyl-CoA + PPi + AMP  (c0bf)
   Genes: fig|6666666.1032887.peg.2932 or fig|6666666.1032887.peg.2685 or fig|6666666.1032887.peg.1864 or fig|6666666.1032887.peg.2211 or fig|6666666.1032887.peg.946 or fig|6666666.1032887.peg.417 or fig|6666666.1032887.peg.3897

261. Lysophospholipase L2 (2-acylglycerophosphoethanolamine, n-C16:1), EC 3.1.1.5
   2-Acyl-sn-glycero-3-phosphoethanolamine hexadec-9-enoyl + H2O ⇌ H+ + Glycerophosphoethanolamine + hexadecenoate  (c0bf)
   Genes: fig|6666666.1032887.peg.2854

262. Lysophospholipase L1 (2-acylglycerophosphoethanolamine, n-C14:1) (periplasm), EC 3.1.1.5
   1-Acyl-sn-glycero-3-phosphoethanolamine tetradec-7-enoyl + H2O ⇌ H+ + Glycerophosphoethanolamine + tetradecenoate  (c0bf)
   Genes: fig|6666666.1032887.peg.2854

263. fatty-acid--CoA ligase (octadecenoate)
   ATP + CoA + octadecenoate → Octadecenoyl-CoA + PPi + AMP  (c0bf)
   Genes: fig|6666666.1032887.peg.3897 or fig|6666666.1032887.peg.2932 or fig|6666666.1032887.peg.2685 or fig|6666666.1032887.peg.2211 or fig|6666666.1032887.peg.1864 or fig|6666666.1032887.peg.417 or fig|6666666.1032887.peg.946

264. Deoxylimonate A-ring-lactonohydrolase, EC 3.1.1.46
   Deoxylimonate + H2O ⇌ Deoxylimononic acid D-ring-lactone + H+  (c0bf)
   Genes: fig|6666666.1032887.peg.2854

265. rxn03463, EC 2.4.99.8
   CMP-N-acetylneuraminate + GT1a ⇌ GQ1 + CMP + H+  (c0bf)
   Genes: fig|6666666.1032887.peg.3363

266. Acylneuraminyl hydrolase, EC 3.2.1.18
   Neu5Ac + GT1b ⇌ H2O + GQ1  (c0bf)
   Genes: fig|6666666.1032887.peg.3612 or fig|6666666.1032887.peg.3611 or fig|6666666.1032887.peg.673 or fig|6666666.1032887.peg.3264 or fig|6666666.1032887.peg.674 or fig|6666666.1032887.peg.1048 or fig|6666666.1032887.peg.2885 or fig|6666666.1032887.peg.3613 or fig|6666666.1032887.peg.1974 or fig|6666666.1032887.peg.675 or fig|6666666.1032887.peg.747 or fig|6666666.1032887.peg.2996 or fig|6666666.1032887.peg.798

267. Lactose galactohydrolase, EC 3.2.1.108, 3.2.1.23
   LACT + H2O ⇌ D-Glucose + Galactose  (c0bf)
   Genes: fig|6666666.1032887.peg.3066 or fig|6666666.1032887.peg.3295 or fig|6666666.1032887.peg.905 or fig|6666666.1032887.peg.1806 or fig|6666666.1032887.peg.3127 or fig|6666666.1032887.peg.614 or fig|6666666.1032887.peg.257 or fig|6666666.1032887.peg.1166 or fig|6666666.1032887.peg.291 or fig|6666666.1032887.peg.1157 or fig|6666666.1032887.peg.2198 or fig|6666666.1032887.peg.133 or fig|6666666.1032887.peg.293 or fig|6666666.1032887.peg.405 or fig|6666666.1032887.peg.2567 or fig|6666666.1032887.peg.135 or fig|6666666.1032887.peg.3295 or fig|6666666.1032887.peg.905 or fig|6666666.1032887.peg.3066 or fig|6666666.1032887.peg.257 or fig|6666666.1032887.peg.291 or fig|6666666.1032887.peg.1166 or fig|6666666.1032887.peg.614 or fig|6666666.1032887.peg.1806 or fig|6666666.1032887.peg.3127 or fig|6666666.1032887.peg.133 or fig|6666666.1032887.peg.293 or fig|6666666.1032887.peg.2198 or fig|6666666.1032887.peg.1157 or fig|6666666.1032887.peg.2567 or fig|6666666.1032887.peg.135 or fig|6666666.1032887.peg.405

268. D-Glucose-1-phosphate:D-glucose-1-phosphate 6-phosphotransferase, EC 2.7.1.41
   2 H+ + 2 Glucose-1-phosphate ⇌ D-glucose-1,6-biphosphate + D-Glucose  (c0bf)
   Genes: fig|6666666.1032887.peg.2509 or fig|6666666.1032887.peg.4022

269. D glucose aldose ketose isomerase, EC 5.3.1.5
   D-Glucose ⇌ D-Fructose  (c0bf)
   Genes: fig|6666666.1032887.peg.1136

270. ATP:D-fructose 6-phosphotransferase, EC 2.7.1.1, 2.7.1.4
   D-Fructose + ATP ⇌ ADP + H+ + D-fructose-6-phosphate  (c0bf)
   Genes: fig|6666666.1032887.peg.825 or fig|6666666.1032887.peg.1024

271. ADP:D-fructose-6-phosphate 1-phosphotransferase, EC 2.7.1.146
   ADP + D-fructose-6-phosphate ⇌ AMP + 2 H+ + D-fructose-1,6-bisphosphate  (c0bf)
   Genes: fig|6666666.1032887.peg.419

272. D mannose 6 phosphate aldose ketose isomerase, EC 5.3.1.8
   D-mannose-6-phosphate ⇌ D-fructose-6-phosphate  (c0bf)
   Genes: fig|6666666.1032887.peg.3019

273. D glucose 6 phosphate aldose ketose isomerase, EC 5.3.1.9
   D-glucose-6-phosphate ⇌ D-fructose-6-phosphate  (c0bf)
   Genes: fig|6666666.1032887.peg.1136

274. beta D fructose 2 6 bisphosphate 2 phosphohydrolase, EC 3.1.3.46
   D-Fructose 2,6-bisphosphate + H2O ⇌ Phosphate + 2 H+ + D-fructose-6-phosphate  (c0bf)
   Genes: fig|6666666.1032887.peg.3974 or fig|6666666.1032887.peg.3433

275. beta-glucosidase (methyl-alpha-D-glucoside), EC 3.2.1.21
   alpha-Methyl-D-glucoside + H2O ⇌ D-Glucose + Methanol  (c0bf)
   Genes: fig|6666666.1032887.peg.674 or fig|6666666.1032887.peg.3264 or fig|6666666.1032887.peg.673 or fig|6666666.1032887.peg.3612 or fig|6666666.1032887.peg.3611 or fig|6666666.1032887.peg.1974 or fig|6666666.1032887.peg.3613 or fig|6666666.1032887.peg.2885 or fig|6666666.1032887.peg.1048 or fig|6666666.1032887.peg.747 or fig|6666666.1032887.peg.2996 or fig|6666666.1032887.peg.798 or fig|6666666.1032887.peg.675

276. beta-glucosidase, EC 3.2.1.21
   beta-Methylglucoside + H2O ⇌ D-Glucose + Methanol  (c0bf)
   Genes: fig|6666666.1032887.peg.3264 or fig|6666666.1032887.peg.674 or fig|6666666.1032887.peg.3612 or fig|6666666.1032887.peg.3611 or fig|6666666.1032887.peg.673 or fig|6666666.1032887.peg.675 or fig|6666666.1032887.peg.2996 or fig|6666666.1032887.peg.798 or fig|6666666.1032887.peg.747 or fig|6666666.1032887.peg.3613 or fig|6666666.1032887.peg.2885 or fig|6666666.1032887.peg.1974 or fig|6666666.1032887.peg.1048

277. Cyanoglycoside glucohydrolase, EC 3.2.1.21
   Cyanoglycoside + H2O ⇌ Cyanohydrin + D-Glucose  (c0bf)
   Genes: fig|6666666.1032887.peg.3240

278. Amylomaltase (maltohexaose), EC 2.4.1.25
   Maltose + Maltohexaose ⇌ Maltoheptaose + D-Glucose  (c0bf)
   Genes: fig|6666666.1032887.peg.3877 or fig|6666666.1032887.peg.3959

279. Gal beta1 3GalNAc beta1 4Gal beta1 4Glc beta1 1Cer galactohydrolase, EC 3.2.1.23
   GA1 + H2O ⇌ Galactose + GA2  (c0bf)
   Genes: fig|6666666.1032887.peg.3127 or fig|6666666.1032887.peg.1806 or fig|6666666.1032887.peg.614 or fig|6666666.1032887.peg.291 or fig|6666666.1032887.peg.1166 or fig|6666666.1032887.peg.257 or fig|6666666.1032887.peg.3066 or fig|6666666.1032887.peg.905 or fig|6666666.1032887.peg.3295 or fig|6666666.1032887.peg.405 or fig|6666666.1032887.peg.2567 or fig|6666666.1032887.peg.135 or fig|6666666.1032887.peg.1157 or fig|6666666.1032887.peg.2198 or fig|6666666.1032887.peg.293 or fig|6666666.1032887.peg.133

280. rxn06752, EC 3.2.1.18
   GM2 + H2O ⇌ GA2 + Neu5Ac  (c0bf)
   Genes: fig|6666666.1032887.peg.3612 or fig|6666666.1032887.peg.3611 or fig|6666666.1032887.peg.673 or fig|6666666.1032887.peg.3264 or fig|6666666.1032887.peg.674 or fig|6666666.1032887.peg.1048 or fig|6666666.1032887.peg.3613 or fig|6666666.1032887.peg.2885 or fig|6666666.1032887.peg.1974 or fig|6666666.1032887.peg.675 or fig|6666666.1032887.peg.747 or fig|6666666.1032887.peg.2996 or fig|6666666.1032887.peg.798

281. rxn06394, EC 3.2.1.18
   Neu5Ac + LacCer ⇌ GM3 + H2O  (c0bf)
   Genes: fig|6666666.1032887.peg.1048 or fig|6666666.1032887.peg.3613 or fig|6666666.1032887.peg.2885 or fig|6666666.1032887.peg.1974 or fig|6666666.1032887.peg.675 or fig|6666666.1032887.peg.2996 or fig|6666666.1032887.peg.747 or fig|6666666.1032887.peg.798 or fig|6666666.1032887.peg.3611 or fig|6666666.1032887.peg.3612 or fig|6666666.1032887.peg.673 or fig|6666666.1032887.peg.3264 or fig|6666666.1032887.peg.674

282. rxn03467, EC 3.2.1.18
   H2O + GT1b ⇌ GD1b + Neu5Ac  (c0bf)
   Genes: fig|6666666.1032887.peg.1048 or fig|6666666.1032887.peg.2885 or fig|6666666.1032887.peg.3613 or fig|6666666.1032887.peg.1974 or fig|6666666.1032887.peg.675 or fig|6666666.1032887.peg.798 or fig|6666666.1032887.peg.2996 or fig|6666666.1032887.peg.747 or fig|6666666.1032887.peg.3612 or fig|6666666.1032887.peg.3611 or fig|6666666.1032887.peg.673 or fig|6666666.1032887.peg.3264 or fig|6666666.1032887.peg.674

283. rxn06760, EC 3.2.1.18
   GM1 + Neu5Ac ⇌ H2O + GD1a  (c0bf)
   Genes: fig|6666666.1032887.peg.3264 or fig|6666666.1032887.peg.674 or fig|6666666.1032887.peg.3612 or fig|6666666.1032887.peg.3611 or fig|6666666.1032887.peg.673 or fig|6666666.1032887.peg.675 or fig|6666666.1032887.peg.747 or fig|6666666.1032887.peg.2996 or fig|6666666.1032887.peg.798 or fig|6666666.1032887.peg.3613 or fig|6666666.1032887.peg.2885 or fig|6666666.1032887.peg.1974 or fig|6666666.1032887.peg.1048

284. rxn03185, EC 2.4.99.8
   GD1a + CMP-N-acetylneuraminate ⇌ GT1b + CMP + H+  (c0bf)
   Genes: fig|6666666.1032887.peg.3363

285. rxn06759, EC 2.4.99.8
   CMP-N-acetylneuraminate + GM1 ⇌ CMP + H+ + GD1b  (c0bf)
   Genes: fig|6666666.1032887.peg.3363

286. ATP:nucleoside-phosphate phosphotransferase, EC 2.7.4.4
   Nucleoside phosphate + ATP ⇌ NDP + ADP  (c0bf)
   Genes: fig|6666666.1032887.peg.1291

287. diacylglycerol kinase (n-C14:1), EC 2.7.1.107
   1,2-Diacyl-sn-glycerol ditetradec-7-enoyl + ATP ⇌ 1,2-ditetradec-7-enoyl-sn-glycerol 3-phosphate + ADP  (c0bf)
   Genes: fig|6666666.1032887.peg.1693

288. CDP-diacylglycerol synthetase (n-C14:1), EC 2.7.7.41
   CTP + 1,2-ditetradec-7-enoyl-sn-glycerol 3-phosphate ⇌ CDP-1,2-ditetradec-7-enoylglycerol + PPi + H+  (c0bf)
   Genes: fig|6666666.1032887.peg.3338

289. Phosphatidylserine syntase (n-C14:1), EC 2.7.8.8
   L-Serine + CDP-1,2-ditetradec-7-enoylglycerol → CMP + 2 H+ + phosphatidylserine ditetradec-7-enoyl  (c0bf)
   Genes: fig|6666666.1032887.peg.670

290. Phosphatidylserine decarboxylase (n-C14:1), EC 4.1.1.65
   phosphatidylserine ditetradec-7-enoyl + 2 H+ ⇌ phosphatidylethanolamine ditetradec-7-enoyl + CO2  (c0bf)
   Genes: fig|6666666.1032887.peg.669

291. O3 acetyl L serine thiosulfate 2 amino 2 carboxyethyltransferase reducing L cysteine forming, EC 2.5.1.47, 2.5.1.49
   H2S2O3 + O-Acetyl-L-serine + trdrd → Acetate + Sulfite + H+ + L-Cysteine + trdox  (c0bf)
   Genes: fig|6666666.1032887.peg.3145

292. O3-Acetyl-L-serine acetate-lyase (adding 3,4-dihydroxypyridin-1-yl), EC 2.5.1.52
   3,4-Dihydroxypyridine + O-Acetyl-L-serine ⇌ 3-(3,4-Dihydroxypyridin-1-yl)-L-alanine + Acetate + 2 H+  (c0bf)
   Genes: fig|6666666.1032887.peg.1355

293. rxn02687, EC 1.1.1.379, 1.2.1.-
   (R)-Mandelate + NAD ⇌ Benzoylformate + NADH + H+  (c0bf)
   Genes: fig|6666666.1032887.peg.18

294. 4-methyl-pentanoyl-ACP:malonyl-[acyl-carrier-protein] C-acyltransferase (decarboxylating), EC 2.3.1.0
   4-methyl-pentanoyl-ACP + Malonyl-acyl-carrierprotein- → 6-methyl-3-oxo-heptanoyl-ACP + CO2 + ACP  (c0bf)
   Genes: (fig|6666666.1032887.peg.3206) and (fig|6666666.1032887.peg.3210)

295. reduced riboflavin NAD plus oxidoreductase, EC 1.5.1.30, 1.5.1.41
   Riboflavin + NADH + 2 H+ ⇌ Reduced riboflavin + NAD  (c0bf)
   Genes: fig|6666666.1032887.peg.3054

296. NAD kinase (dTTP), EC 2.7.1.23
   TTP + NAD ⇌ NADP + H+ + dTDP  (c0bf)
   Genes: fig|6666666.1032887.peg.3366

297. methionyl aminopeptidase
   gly-pro-L + H2O → Glycine + L-Proline  (c0bf)
   Genes: fig|6666666.1032887.peg.2639 or fig|6666666.1032887.peg.2852

298. FACOAL150(anteiso), EC 6.2.1.3
   fa4 + ATP + CoA → fa4coa + PPi + AMP  (c0bf)
   Genes: fig|6666666.1032887.peg.3897 or fig|6666666.1032887.peg.1864 or fig|6666666.1032887.peg.2211 or fig|6666666.1032887.peg.2685 or fig|6666666.1032887.peg.2932 or fig|6666666.1032887.peg.946 or fig|6666666.1032887.peg.417

299. lactate oxidation, EC 1.1.2.3
   L-Lactate + Ubiquinone-8 → Ubiquinol-8 + Pyruvate  (c0bf)
   Genes: fig|6666666.1032887.peg.116

300. pyruvate ferredoxin oxidoreductase, EC 1.2.7.1
   Reducedferredoxin + CO2 + Acetyl-CoA + H+ ⇌ Oxidizedferredoxin + CoA + Pyruvate  (c0bf)
   Genes: fig|6666666.1032887.peg.1422

301. 2-Acetolactate pyruvate-lyase (carboxylating), EC 2.2.1.6
   ALCTT + TPP ⇌ Pyruvate + 2-Hydroxyethyl-ThPP  (c0bf)
   Genes: (fig|6666666.1032887.peg.3624 or fig|6666666.1032887.peg.3627) and (fig|6666666.1032887.peg.3628 or fig|6666666.1032887.peg.34)

302. (S)-2-Aceto-2-hydroxybutanoate pyruvate-lyase (carboxylating), EC 2.2.1.6
   2-Oxobutyrate + 2-Hydroxyethyl-ThPP ⇌ 2-Aceto-2-hydroxybutanoate + TPP  (c0bf)
   Genes: (fig|6666666.1032887.peg.34 or fig|6666666.1032887.peg.3628) and (fig|6666666.1032887.peg.3624 or fig|6666666.1032887.peg.3627)

303. 2-oxoglutarate synthase (rev), EC 1.2.7.3
   CO2 + H+ + Succinyl-CoA + Reducedferredoxin ⇌ CoA + 2-Oxoglutarate + Oxidizedferredoxin  (c0bf)

304. 6-methyl-heptanoyl-ACP:malonyl-[acyl-carrier-protein] C-acyltransferase (decarboxylating), EC 2.3.1.0
   6-methyl-heptanoyl-ACP + Malonyl-acyl-carrierprotein- → 8-methyl-3-oxo-nonanoyl-ACP + CO2 + ACP  (c0bf)
   Genes: (fig|6666666.1032887.peg.3210) and (fig|6666666.1032887.peg.3206)

305. isopentadecanoyl-Diacylglycerol kinase, EC 2.7.1.107
   1,2-Diisopentadecanoyl-sn-glycerol + ATP ⇌ 1,2-diisopentadecanoyl-sn-glycerol 3-phosphate + ADP  (c0bf)
   Genes: fig|6666666.1032887.peg.1693

306. isopentadecanoyl-phosphatidate cytidylyltransferase, EC 2.7.7.41
   CTP + 1,2-diisopentadecanoyl-sn-glycerol 3-phosphate ⇌ PPi + H+ + CDP-1,2-diisopentadecanoylglycerol  (c0bf)
   Genes: fig|6666666.1032887.peg.3338

307. isopentadecanoyl-CDPdiacylglycerol-serine O-phosphatidyltransferase, EC 2.7.8.8
   L-Serine + CDP-1,2-diisopentadecanoylglycerol → CMP + 2 H+ + Diisopentadecanoylphosphatidylserine  (c0bf)
   Genes: fig|6666666.1032887.peg.670

308. isopentadecanoyl-phosphatidylserine decarboxylase, EC 4.1.1.65
   Diisopentadecanoylphosphatidylserine + 2 H+ ⇌ Diisopentadecanoylphosphatidylethanolamine + CO2  (c0bf)
   Genes: fig|6666666.1032887.peg.669

309. Biuret amidohydrolase, EC 3.5.1.84
   Biuret + H2O + H+ ⇌ Urea + CO2 + NH3  (c0bf)
   Genes: fig|6666666.1032887.peg.3831 or fig|6666666.1032887.peg.2765

310. D ribose aldose ketose isomerase, EC 5.3.1.20
   D-Ribose ⇌ D-Ribulose  (c0bf)
   Genes: fig|6666666.1032887.peg.3303

311. diacylglycerol kinase (n-C18:1), EC 2.7.1.107
   1,2-Diacyl-sn-glycerol dioctadec-11-enoyl + ATP ⇌ 1,2-dioctadec-11-enoyl-sn-glycerol 3-phosphate + ADP  (c0bf)
   Genes: fig|6666666.1032887.peg.1693

312. CDP-diacylglycerol synthetase (n-C18:1), EC 2.7.7.41
   CTP + 1,2-dioctadec-11-enoyl-sn-glycerol 3-phosphate ⇌ PPi + H+ + CDP-1,2-dioctadec-11-enoylglycerol  (c0bf)
   Genes: fig|6666666.1032887.peg.3338

313. Phosphatidylserine syntase (n-C18:1), EC 2.7.8.8
   L-Serine + CDP-1,2-dioctadec-11-enoylglycerol → phosphatidylserine dioctadec-11-enoyl + CMP + 2 H+  (c0bf)
   Genes: fig|6666666.1032887.peg.670

314. Phosphatidylserine decarboxylase (n-C18:1), EC 4.1.1.65
   2 H+ + phosphatidylserine dioctadec-11-enoyl ⇌ phosphatidylethanolamine dioctadec-11-enoyl + CO2  (c0bf)
   Genes: fig|6666666.1032887.peg.669

315. diacylglycerol kinase (n-C16:0), EC 2.7.1.107
   1,2-Diacyl-sn-glycerol dihexadecanoyl + ATP ⇌ 1,2-dihexadecanoyl-sn-glycerol 3-phosphate + ADP  (c0bf)
   Genes: fig|6666666.1032887.peg.1693

316. CDP-diacylglycerol synthetase (n-C16:0), EC 2.7.7.41
   CTP + 1,2-dihexadecanoyl-sn-glycerol 3-phosphate ⇌ PPi + H+ + CDP-1,2-dihexadecanoylglycerol  (c0bf)
   Genes: fig|6666666.1032887.peg.3338

317. Phosphatidylserine syntase (n-C16:0), EC 2.7.8.8
   L-Serine + CDP-1,2-dihexadecanoylglycerol → CMP + 2 H+ + phosphatidylserine dihexadecanoyl  (c0bf)
   Genes: fig|6666666.1032887.peg.670

318. Phosphatidylserine decarboxylase (n-C16:0), EC 4.1.1.65
   phosphatidylserine dihexadecanoyl + 2 H+ ⇌ phosphatidylethanolamine dihexadecanoyl + CO2  (c0bf)
   Genes: fig|6666666.1032887.peg.669

319. Undecaprenyl-diphospho-N-acetylmuramoyl-(N-acetylglucosamine)-, EC 6.3.1.2
   Undecaprenyl-diphospho-N-acetylmuramoyl-(N-acetylglucosamine)-L-alanyl-D-glutamyl-L-lysyl-D-alanyl-D-alanine + ATP + NH3 → Undecaprenyl-diphospho-N-acetylmuramoyl-(N-acetylglucosamine)-L-alanyl-D-glutaminyl-L-lysyl-D-alanyl-D-alanine + ADP + Phosphate + H+  (c0bf)
   Genes: fig|6666666.1032887.peg.3149

320. guanylate kinase (GMP:dATP)
   dATP + H+ + GMP ⇌ dADP + GDP  (c0bf)
   Genes: fig|6666666.1032887.peg.1291

321. rxn03282, EC 1.1.1.1
   5beta-Cholestane-3alpha,7alpha,26-triol + NAD ⇌ 3alpha,7alpha-Dihydroxy-5beta-cholestan-26-al + NADH + H+  (c0bf)
   Genes: fig|6666666.1032887.peg.578 or fig|6666666.1032887.peg.3597

322. RNA transcription
   → RNA transcription  (c0bf)
   Genes: (fig|6666666.1032887.peg.1236 or fig|6666666.1032887.peg.1549) and (fig|6666666.1032887.peg.3314) and (fig|6666666.1032887.peg.544) and (fig|6666666.1032887.peg.2609) and (fig|6666666.1032887.peg.2645) and unknown genes and (fig|6666666.1032887.peg.2608) and (fig|6666666.1032887.peg.3346) and unknown gene

323. beta-D-mannoside mannohydrolase, EC 3.2.1.25
   beta-D-Mannoside + H2O ⇌ D-Mannose + ROH  (c0bf)
   Genes: fig|6666666.1032887.peg.3240

324. alpha-N-arabinofuranosidase, EC 3.2.1.55
   Arabinan + 2 H2O → 3 L-Arabinose  (c0bf)
   Genes: fig|6666666.1032887.peg.1275

325. Lysophospholipase L1 (2-acylglycerophosphotidate, n-C14:1) (periplasm), EC 3.1.1.5
   1-tetradec-7-enoyl-sn-glycerol 3-phosphate + H2O → tetradecenoate + 2 H+ + Glycerol-3-phosphate  (c0bf)
   Genes: fig|6666666.1032887.peg.2854

326. N-Methylhexanamide amidohydrolase, EC 3.5.1.39
   N-Methylhexanamide + H2O ⇌ Methanamine + Hexanoate  (c0bf)
   Genes: fig|6666666.1032887.peg.1295

327. alpha-D-Hexose 1-phosphate 1,6-phosphomutase, EC 5.4.2.2
   alpha-D-Hexose 1-phosphate ⇌ alpha-D-Hexose 6-phosphate  (c0bf)
   Genes: fig|6666666.1032887.peg.650

328. aldehyde dehydrogenase (aminoacetaldehyde, NAD)
   Aminoacetaldehyde + H2O + NAD → NADH + Glycine + 2 H+  (c0bf)
   Genes: fig|6666666.1032887.peg.4136

329. aminopeptidase, EC 3.4.13.18
   Ala-Leu + H2O → L-Leucine + L-Alanine  (c0bf)
   Genes: fig|6666666.1032887.peg.2639 or fig|6666666.1032887.peg.2852

330. isotetradecanoyl-lipoteichoic acid synthesis (n=24), linked, unsubstituted, EC 2.7.8.12
   Diglucosyl-1,2 diisotetradecanoylglycerol + 24 CDPglycerol ⇌ Isotetradecanoyllipoteichoic acid (n=24), linked, unsubstituted + 24 CMP + 24 H+  (c0bf)
   Genes: fig|6666666.1032887.peg.3563

331. Secondary_alcohol:NAD+ oxidoreductase, EC 1.1.1.1
   Secondary alcohol + NAD ⇌ Ketone + NADH + H+  (c0bf)
   Genes: fig|6666666.1032887.peg.3597 or fig|6666666.1032887.peg.578